Tryptophan metabolism in Bifidobacterium breve HPH0326
Subsystem of AGORA2 Bifidobacterium breve HPH0326, a genome-scale metabolic model of Bifidobacterium breve HPH0326, version 2.01. It holds 9 reactions and 12 genes.

1. anthranilate synthase (ANS), EC 4.1.3.27
   chorismate + L-glutamine => anthranilate + L-glutamate + proton + Pyruvate  (cytosol)
   Genes: 1203540.3.149_2.peg or 1203540.3.1666_1.peg

2. anthranilate phosphoribosyltransferase (ANPRT), EC 2.4.2.18
   anthranilate + 5-Phospho-alpha-D-ribose 1-diphosphate => Diphosphate + N-(5-Phospho-D-ribosyl)anthranilate  (cytosol)
   Genes: 1203540.3.1486_5.peg

3. phosphoribosylanthranilate isomerase (PRAI), EC 5.3.1.24
   N-(5-Phospho-D-ribosyl)anthranilate <=> 1-(2-Carboxyphenylamino)-1-deoxy-D-ribulose 5-phosphate  (cytosol)
   Genes: 1203540.3.1380_7.peg or 1203540.3.915_6.peg

4. indole-3-glycerol-phosphate synthase (IGPS), EC 4.1.1.48
   1-(2-Carboxyphenylamino)-1-deoxy-D-ribulose 5-phosphate + proton => C-(3-Indolyl)-glycerol 3-phosphate + Carbon dioxide + Water  (cytosol)
   Genes: 1203540.3.1717_9_11.peg

5. tryptophan synthase (indoleglycerol phosphate) (TRPS1), EC 4.2.1.20
   C-(3-Indolyl)-glycerol 3-phosphate + L-serine => Glyceraldehyde 3-phosphate + Water + L-tryptophan  (cytosol)
   Genes: 1203540.3.1717_9_11.peg or 1203540.3.1718_10.peg

6. tryptophan transaminase (TRPTA), EC 2.6.1.27
   2-Oxoglutarate + L-tryptophan <=> L-glutamate + Indolepyruvate  (cytosol)
   Genes: 1203540.3.peg.1376

7. tryptophan synthase (indoleglycerol phosphate) (TRPS3), EC 4.1.2.8, 4.2.1.20
   C-(3-Indolyl)-glycerol 3-phosphate => Glyceraldehyde 3-phosphate + Indole  (cytosol)
   Genes: 6666666.58908.peg.1714 and 6666666.58908.peg.1715

8. tryptophan synthase (indole) (TRPS2), EC 4.2.1.122, 4.2.1.20
   Indole + L-serine => Water + L-tryptophan  (cytosol)
   Genes: 6666666.58908.peg.1714 and 6666666.58908.peg.1715

9. anthranilate synthase 2 (ANS2), EC 4.1.3.27
   chorismate + Ammonium => anthranilate + Water + proton + Pyruvate  (cytosol)
   Genes: 6666666.58908.peg.149 and 6666666.58908.peg.1663